GCA_000026225.1 (dienerlab/2026_strain_course): L-glutamate degradation V (via hydroxyglutarate)
Organism: an organism or community that the file does not name
55 reactions and 23 genes.

1. L-Glutamate:NAD+ oxidoreductase (deaminating) (rxn00182_c0), EC 1.4.1.3
   H2O + NAD + L-Glutamate <=> H+ + NH3 + NADH + 2-Oxoglutarate  (cytosol)
   Genes: CU928158_2_1219
   KEGG R00243; MetaNetX MNXR100085

2. (S)-alpha-hydroxyglutarate dehydrogenase (rxn10432_c0), EC 1.1.1.399
   NAD + (S)-2-Hydroxyglutarate <=> H+ + NADH + 2-Oxoglutarate  (cytosol)
   Genes: CU928158_2_2708
   MetaNetX MNXR95630

3. rxn11732 (rxn11732_c0), EC 1.1.1.399
   NAD + 2-Hydroxyglutarate <=> H+ + NADH + 2-Oxoglutarate  (cytosol)
   Genes: CU928158_2_2708
   KEGG R08198; MetaNetX MNXR111769

4. KETOGLUTREDUCT-RXN (rxn15726_c0), EC 1.1.1.399
   NAD + (R)-2-Hydroxyglutarate <=> H+ + NADH + 2-Oxoglutarate  (cytosol)
   Genes: CU928158_2_2708

5. Succinyl-CoA:acetyl-CoA C-acyltransferase (rxn00598_c0), EC 2.3.1.16, 2.3.1.9
   CoA + 3-Oxoadipyl-CoA => Acetyl-CoA + Succinyl-CoA  (cytosol)
   Genes: CU928158_2_1505 or CU928158_2_1539 or CU928158_2_2641 or CU928158_2_3449 or CU928158_2_759 or CU928158_2_870
   KEGG R00829; MetaNetX MNXR94967

6. Acetyl-CoA:acetyl-CoA C-acetyltransferase (rxn00178_c0), EC 2.3.1.16, 2.3.1.9
   2 Acetyl-CoA <=> CoA + Acetoacetyl-CoA  (cytosol)
   Genes: CU928158_2_1505 or CU928158_2_1539 or CU928158_2_2641 or CU928158_2_3449 or CU928158_2_759 or CU928158_2_870
   KEGG R00238; MetaNetX MNXR95194

7. Acetoacetyl-CoA:acetate CoA-transferase (rxn00990_c0), EC 2.8.3.1, 2.8.3.8
   Acetate + Acetoacetyl-CoA <=> Acetyl-CoA + Acetoacetate  (cytosol)
   Genes: (CU928158_2_4030 or CU928158_2_873) and CU928158_2_872
   KEGG R01359; MetaNetX MNXR95193

8. acetyl-CoA:propanoyl-CoA 2-C-acetyltransferase (rxn00676_c0), EC 2.3.1.16, 2.3.1.9
   Acetyl-CoA + Propionyl-CoA <=> CoA + 2-Methylacetoacetyl-CoA  (cytosol)
   Genes: CU928158_2_1505 or CU928158_2_1539 or CU928158_2_2641 or CU928158_2_3449 or CU928158_2_759 or CU928158_2_870
   KEGG R00927; MetaNetX MNXR95195

9. Acetyl-CoA:propanoate CoA-transferase (rxn00677_c0), EC 2.8.3.1, 2.8.3.8
   Acetyl-CoA + Propionate <=> Acetate + Propionyl-CoA  (cytosol)
   Genes: ((CU928158_2_1540 or CU928158_2_872) and (CU928158_2_1541 or CU928158_2_4030 or CU928158_2_873)) or CU928158_2_2974
   KEGG R00928; MetaNetX MNXR106755

10. Butanoyl-CoA:acetate CoA-transferase (rxn00875_c0), EC 2.8.3.1, 2.8.3.8
   Acetate + Butyryl-CoA <=> Acetyl-CoA + Butyrate  (cytosol)
   Genes: (CU928158_2_1540 or CU928158_2_872) and (CU928158_2_1541 or CU928158_2_4030 or CU928158_2_873)
   KEGG R01179; MetaNetX MNXR106854

11. butanoyl-CoA:acetyl-CoA C-butanoyltransferase (rxn00874_c0), EC 2.3.1.16, 2.3.1.9
   Acetyl-CoA + Butyryl-CoA <=> CoA + 3-Oxohexanoyl-CoA  (cytosol)
   Genes: CU928158_2_1505 or CU928158_2_1539 or CU928158_2_2641 or CU928158_2_3449 or CU928158_2_759 or CU928158_2_870
   KEGG R01177; MetaNetX MNXR95196

12. (S)-Hydroxyhexanoyl-CoA:NAD+ oxidoreductase (rxn03249_c0), EC 1.1.1.35
   NAD + (S)-Hydroxyhexanoyl-CoA <=> H+ + NADH + 3-Oxohexanoyl-CoA  (cytosol)
   Genes: CU928158_2_1507 or CU928158_2_3448 or CU928158_2_760
   KEGG R04748; MetaNetX MNXR100543

13. Octanoyl-CoA:acetyl-CoA C-acyltransferase (rxn02680_c0), EC 2.3.1.16, 2.3.1.9
   Acetyl-CoA + Octanoyl-CoA <=> CoA + 3-Oxodecanoyl-CoA  (cytosol)
   Genes: CU928158_2_1505 or CU928158_2_1539 or CU928158_2_2641 or CU928158_2_3449 or CU928158_2_759 or CU928158_2_870
   KEGG R03778; MetaNetX MNXR95198

14. (S)-Hydroxydecanoyl-CoA:NAD+ oxidoreductase (rxn03244_c0), EC 1.1.1.35
   NAD + (S)-Hydroxydecanoyl-CoA <=> H+ + NADH + 3-Oxodecanoyl-CoA  (cytosol)
   Genes: CU928158_2_1507 or CU928158_2_3448 or CU928158_2_760
   KEGG R04743; MetaNetX MNXR100545

15. myristoyl-CoA:acetylCoA C-myristoyltransferase (rxn02804_c0), EC 2.3.1.16, 2.3.1.9
   Acetyl-CoA + Myristoyl-CoA <=> CoA + 3-Oxopalmitoyl-CoA  (cytosol)
   Genes: CU928158_2_1505 or CU928158_2_1539 or CU928158_2_2641 or CU928158_2_3449 or CU928158_2_759 or CU928158_2_870
   KEGG R03991; MetaNetX MNXR95203

16. (S)-3-Hydroxyhexadecanoyl-CoA:NAD+ oxidoreductase (rxn03239_c0), EC 1.1.1.35
   NAD + (S)-3-Hydroxyhexadecanoyl-CoA <=> H+ + NADH + 3-Oxopalmitoyl-CoA  (cytosol)
   Genes: CU928158_2_1507 or CU928158_2_3448 or CU928158_2_760
   KEGG R04737; MetaNetX MNXR100548

17. Decanoyl-CoA:acetyl-CoA C-acyltransferase (rxn03243_c0), EC 2.3.1.16, 2.3.1.9
   Acetyl-CoA + Decanoyl-CoA <=> CoA + 3-Oxododecanoyl-CoA  (cytosol)
   Genes: CU928158_2_1505 or CU928158_2_1539 or CU928158_2_2641 or CU928158_2_3449 or CU928158_2_759 or CU928158_2_870
   KEGG R04742; MetaNetX MNXR95200

18. (S)-3-Hydroxydodecanoyl-CoA:NAD+ oxidoreductase (rxn03242_c0), EC 1.1.1.35
   NAD + (S)-3-Hydroxydodecanoyl-CoA <=> H+ + NADH + 3-Oxododecanoyl-CoA  (cytosol)
   Genes: CU928158_2_1507 or CU928158_2_3448 or CU928158_2_760
   KEGG R04741; MetaNetX MNXR100546

19. Hexanoyl-CoA:acetyl-CoA C-acyltransferase (rxn03248_c0), EC 2.3.1.16, 2.3.1.9
   Acetyl-CoA + Hexanoyl-CoA <=> CoA + 3-Oxooctanoyl-CoA  (cytosol)
   Genes: CU928158_2_1505 or CU928158_2_1539 or CU928158_2_2641 or CU928158_2_3449 or CU928158_2_759 or CU928158_2_870
   KEGG R04747; MetaNetX MNXR109092

20. (S)-Hydroxyoctanoyl-CoA:NAD+ oxidoreductase (rxn03246_c0), EC 1.1.1.35
   NAD + (S)-Hydroxyoctanoyl-CoA <=> H+ + NADH + 3-Oxooctanoyl-CoA  (cytosol)
   Genes: CU928158_2_1507 or CU928158_2_3448 or CU928158_2_760
   KEGG R04745; MetaNetX MNXR100544

21. rxn03796 (rxn03796_c0), EC 2.3.1.16, 2.3.1.9
   CoA + Benzoyl acetyl-CoA <=> H+ + Acetyl-CoA + Benzoyl-CoA  (cytosol)
   Genes: CU928158_2_1505 or CU928158_2_1539 or CU928158_2_2641 or CU928158_2_3449 or CU928158_2_759 or CU928158_2_870
   KEGG R05506; MetaNetX MNXR109642

22. rxn03798 (rxn03798_c0), EC 2.8.3.1, 2.8.3.8
   Acetate + Lactoyl-CoA <=> H+ + L-Lactate + Acetyl-CoA  (cytosol)
   Genes: ((CU928158_2_1540 or CU928158_2_872) and (CU928158_2_1541 or CU928158_2_4030 or CU928158_2_873)) or CU928158_2_2974
   KEGG R05508; MetaNetX MNXR109644

23. Acyl-CoA:acetyl-CoA C-acyltransferase (rxn05831_c0), EC 2.3.1.16, 2.3.1.9
   Acetyl-CoA + Acyl-CoA <=> CoA + 3-Oxoacyl-CoA  (cytosol)
   Genes: CU928158_2_1505 or CU928158_2_1539 or CU928158_2_2641 or CU928158_2_3449 or CU928158_2_759 or CU928158_2_870
   KEGG R00391; MetaNetX MNXR100928

24. (3S)-3-Hydroxyacyl-CoA:NAD+ oxidoreductase (rxn06037_c0), EC 1.1.1.35
   NAD + (S)-3-Hydroxyacyl-CoA <=> H+ + NADH + 3-Oxoacyl-CoA  (cytosol)
   Genes: CU928158_2_1507 or CU928158_2_3448 or CU928158_2_760
   KEGG R01778; MetaNetX MNXR100551

25. Lauroyl-CoA:acetyl-CoA C-acyltransferase (rxn06510_c0), EC 2.3.1.16, 2.3.1.9
   Acetyl-CoA + Lauroyl-CoA <=> CoA + 3-Oxotetradecanoyl-CoA  (cytosol)
   Genes: CU928158_2_1505 or CU928158_2_1539 or CU928158_2_2641 or CU928158_2_3449 or CU928158_2_759 or CU928158_2_870
   KEGG R03858; MetaNetX MNXR95201

26. (S)-3-Hydroxytetradecanoyl-CoA:NAD+ oxidoreductase (rxn06777_c0), EC 1.1.1.35
   H+ + NADH + 3-Oxotetradecanoyl-CoA => NAD + (S)-3-Hydroxytetradecanoyl-CoA  (cytosol)
   Genes: CU928158_2_1507 or CU928158_2_3448 or CU928158_2_760
   KEGG R04739; MetaNetX MNXR100547

27. 3-hydroxy-5-oxohexanoyl-CoA:acetate CoA-transferase (rxn07623_c0), EC 2.8.3.1, 2.8.3.8
   H+ + Acetyl-CoA + 3-Hydroxy-5-oxohexanoate <=> Acetate + 3-Hydroxy-5-oxohexanoyl-CoA  (cytosol)
   Genes: (CU928158_2_1540 or CU928158_2_872) and (CU928158_2_1541 or CU928158_2_4030 or CU928158_2_873)
   KEGG R07832; MetaNetX MNXR111417

28. Acyl-CoA:acetate CoA-transferase (rxn05833_c0), EC 2.8.3.1, 2.8.3.8
   Acetate + Acyl-CoA => H+ + Acetyl-CoA + Alkanate  (cytosol)
   Genes: (CU928158_2_1540 or CU928158_2_872) and (CU928158_2_1541 or CU928158_2_4030 or CU928158_2_873)
   KEGG R00393; MetaNetX MNXR106511

29. rxn07681 (rxn07681_c0), EC 2.3.1.16, 2.3.1.9
   Acetyl-CoA + OPC6-CoA <=> CoA + 3-Oxo-OPC8-CoA  (cytosol)
   Genes: CU928158_2_1505 or CU928158_2_1539 or CU928158_2_2641 or CU928158_2_3449 or CU928158_2_759 or CU928158_2_870
   KEGG R07891; MetaNetX MNXR111474

30. rxn07680 (rxn07680_c0), EC 1.1.1.35
   NAD + 3-Hydroxy-OPC8-CoA <=> H+ + NADH + 3-Oxo-OPC8-CoA  (cytosol)
   Genes: CU928158_2_1507 or CU928158_2_3448 or CU928158_2_760
   KEGG R07890; MetaNetX MNXR111473

31. rxn07685 (rxn07685_c0), EC 2.3.1.16, 2.3.1.9
   Acetyl-CoA + OPC4-CoA <=> CoA + 3-Oxo-OPC6-CoA  (cytosol)
   Genes: CU928158_2_1505 or CU928158_2_1539 or CU928158_2_2641 or CU928158_2_3449 or CU928158_2_759 or CU928158_2_870
   KEGG R07895; MetaNetX MNXR111478

32. rxn07684 (rxn07684_c0), EC 1.1.1.35
   NAD + 3-Hydroxy-OPC6-CoA <=> H+ + NADH + 3-Oxo-OPC6-CoA  (cytosol)
   Genes: CU928158_2_1507 or CU928158_2_3448 or CU928158_2_760
   KEGG R07894; MetaNetX MNXR111477

33. rxn07689 (rxn07689_c0), EC 2.3.1.16, 2.3.1.9
   Acetyl-CoA + (+)-7-Isojasmonic acid CoA <=> CoA + 3-Oxo-OPC4-CoA  (cytosol)
   Genes: CU928158_2_1505 or CU928158_2_1539 or CU928158_2_2641 or CU928158_2_3449 or CU928158_2_759 or CU928158_2_870
   KEGG R07899; MetaNetX MNXR111482

34. rxn07688 (rxn07688_c0), EC 1.1.1.35
   NAD + 3-Hydroxy-OPC4-CoA <=> H+ + NADH + 3-Oxo-OPC4-CoA  (cytosol)
   Genes: CU928158_2_1507 or CU928158_2_3448 or CU928158_2_760
   KEGG R07898; MetaNetX MNXR111481

35. rxn07727 (rxn07727_c0), EC 2.3.1.16, 2.3.1.9
   Acetyl-CoA + (4Z,7Z,10Z,13Z,16Z,19Z)-Docosahexaenoyl-CoA <=> CoA + (6Z,9Z,12Z,15Z,18Z,21Z)-3-Oxotetracosahexa-6,9,12,15,18,21-enoyl-CoA  (cytosol)
   Genes: CU928158_2_1505 or CU928158_2_1539 or CU928158_2_2641 or CU928158_2_3449 or CU928158_2_759 or CU928158_2_870
   KEGG R07937; MetaNetX MNXR111520

36. rxn07743 (rxn07743_c0), EC 2.3.1.16, 2.3.1.9
   Acetyl-CoA + (4Z,7Z,10Z,13Z,16Z)-Docosapentaenoyl-CoA <=> CoA + (6Z,9Z,12Z,15Z,18Z)-3-Oxotetracosapenta-6,9,12,15,18-enoyl-CoA  (cytosol)
   Genes: CU928158_2_1505 or CU928158_2_1539 or CU928158_2_2641 or CU928158_2_3449 or CU928158_2_759 or CU928158_2_870
   KEGG R07953; MetaNetX MNXR111536

37. 7-methyl-3-oxo-6-octenoyl-CoA:acetyl-CoA C-acyltransferase (rxn07880_c0), EC 2.3.1.16, 2.3.1.9
   CoA + 7-Methyl-3-oxo-6-octenoyl-CoA <=> Acetyl-CoA + 5-Methylhex-4-enoyl-CoA  (cytosol)
   Genes: CU928158_2_1505 or CU928158_2_1539 or CU928158_2_2641 or CU928158_2_3449 or CU928158_2_759 or CU928158_2_870
   KEGG R08091; MetaNetX MNXR111670

38. 3-methylcrotonyl-CoA:acetyl-CoA C-acyltransferase (rxn07884_c0), EC 2.3.1.16, 2.3.1.9
   CoA + 5-Methyl-3-oxo-4-hexenoyl-CoA <=> H+ + Acetyl-CoA + Dimethylacryloyl-CoA  (cytosol)
   Genes: CU928158_2_1505 or CU928158_2_1539 or CU928158_2_2641 or CU928158_2_3449 or CU928158_2_759 or CU928158_2_870
   KEGG R08095; MetaNetX MNXR111674

39. Acetyl-CoA:hexanoate-CoA transferase (rxn08733_c0), EC 2.8.3.1, 2.8.3.8
   Acetyl-CoA + Hexanoate <=> Acetate + Hexanoyl-CoA  (cytosol)
   Genes: (CU928158_2_1540 or CU928158_2_872) and (CU928158_2_1541 or CU928158_2_4030 or CU928158_2_873)

40. lactoyl-CoA:propanoate CoA-transferase (rxn01056_c0), EC 2.8.3.1, 2.8.3.8
   Propionate + Lactoyl-CoA <=> H+ + L-Lactate + Propionyl-CoA  (cytosol)
   Genes: ((CU928158_2_1540 or CU928158_2_872) and (CU928158_2_1541 or CU928158_2_4030 or CU928158_2_873)) or CU928158_2_2974
   KEGG R01449; MetaNetX MNXR106999

41. (S)-3-Hydroxybutanoyl-CoA:NAD+ oxidoreductase (rxn01451_c0), EC 1.1.1.35
   NAD + (S)-3-Hydroxybutyryl-CoA <=> H+ + NADH + Acetoacetyl-CoA  (cytosol)
   Genes: CU928158_2_1507 or CU928158_2_3448 or CU928158_2_760
   KEGG R01975; MetaNetX MNXR100541

42. (S)-3-Hydroxybutanoyl-CoA hydro-lyase (rxn02167_c0), EC 4.2.1.55
   (S)-3-Hydroxybutyryl-CoA <=> H2O + Crotonyl-CoA  (cytosol)
   Genes: CU928158_2_1516 or CU928158_2_4032
   KEGG R03026; MetaNetX MNXR97883

43. (3R)-3-Hydroxybutanoyl-CoA hydro-lyase (rxn02168_c0), EC 4.2.1.55
   (R)-3-Hydroxybutanoyl-CoA <=> H2O + Crotonyl-CoA  (cytosol)
   Genes: CU928158_2_1516 or CU928158_2_4032
   KEGG R03027; MetaNetX MNXR107898

44. rxn03874 (rxn03874_c0), EC 4.2.1.55
   H2O + H+ + Crotonyl-CoA <=> 3-Hydroxybutanoyl-CoA  (cytosol)
   Genes: CU928158_2_1516 or CU928158_2_4032
   KEGG R05595; MetaNetX MNXR109706

45. 3alpha,7alpha,24-trihydroxy-5beta-cholestanoyl-CoA:NAD+ oxidoreductase (rxn03287_c0), EC 1.1.1.35
   NAD + 3alpha,7alpha,24-Trihydroxy-5beta-cholestanoyl-CoA <=> H+ + NADH + 3alpha,7alpha-Dihydroxy-5beta-24-oxocholestanoyl-CoA  (cytosol)
   Genes: CU928158_2_1507 or CU928158_2_3448 or CU928158_2_760
   KEGG R04810; MetaNetX MNXR109134

46. acetyl-CoA C-acyltransferase, putative / 3-ketoacyl-CoA thiolase, putative (rxn03288_c0), EC 2.3.1.16, 2.3.1.9
   CoA + 3alpha,7alpha-Dihydroxy-5beta-24-oxocholestanoyl-CoA => Propionyl-CoA + Chenodeoxyglycocholoyl-CoA  (cytosol)
   Genes: CU928158_2_1505 or CU928158_2_1539 or CU928158_2_2641 or CU928158_2_3449 or CU928158_2_759 or CU928158_2_870

47. 3alpha,7alpha,12alpha,24-tetrahydroxy-5beta-cholestanoyl-CoA:NAD+ oxidoreductase (rxn03289_c0), EC 1.1.1.35
   NAD + 3alpha,7alpha,12alpha,24-Tetrahydroxy-5beta-cholestanoyl-CoA <=> H+ + NADH + 3alpha,7alpha,12alpha-Trihydroxy-5beta-24-oxocholestanoyl-CoA  (cytosol)
   Genes: CU928158_2_1507 or CU928158_2_3448 or CU928158_2_760
   KEGG R04812; MetaNetX MNXR109136

48. 3alpha,7alpha,12alpha,24-tetrahydroxy-5beta-cholestanoyl-CoA:NAD+ oxidoreductase (rxn15495_c0), EC 1.1.1.35
   NAD + (24R,25R)-3alpha,7alpha,12alpha,24-Tetrahydroxy-5beta-cholestan-26- oyl-CoA <=> H+ + NADH + 3alpha,7alpha,12alpha-Trihydroxy-5beta-24-oxocholestanoyl-CoA  (cytosol)
   Genes: CU928158_2_1507 or CU928158_2_3448 or CU928158_2_760

49. (3S)-3-Hydroxyacyl-CoA:NAD+ oxidoreductase (rxn03860_c0), EC 1.1.1.35
   NAD + (Hydroxymethylphenyl)succinyl-CoA <=> H+ + NADH + Benzoylsuccinyl-CoA  (cytosol)
   Genes: CU928158_2_1507 or CU928158_2_3448 or CU928158_2_760
   KEGG R05575; MetaNetX MNXR109693

50. (S)-3-hydroxyacyl-CoA:NAD+ oxidoreductase (rxn04750_c0), EC 1.1.1.35
   H+ + NADH + 3-Oxoadipyl-CoA => NAD + (3S)-3-Hydroxyadipyl-CoA  (cytosol)
   Genes: CU928158_2_1507 or CU928158_2_3448 or CU928158_2_760
   KEGG R06941; MetaNetX MNXR100555

51. 3-hydroxy-5-methylhex-4-enoyl-CoA:NAD+ oxidoreductase (rxn07883_c0), EC 1.1.1.35
   NAD + 3-Hydroxy-5-methylhex-4-enoyl-CoA <=> H+ + NADH + 5-Methyl-3-oxo-4-hexenoyl-CoA  (cytosol)
   Genes: CU928158_2_1507 or CU928158_2_3448 or CU928158_2_760
   KEGG R08094; MetaNetX MNXR111673

52. 3-hydroxyacyl-CoA dehydrogenase (3-oxooctadecanoyl-CoA) (rxn08700_c0), EC 1.1.1.35
   NAD + (S)-3-Hydroxyoctadecanoyl-CoA => H+ + NADH + 3-Oxostearoyl-CoA  (cytosol)
   Genes: CU928158_2_1507 or CU928158_2_3448 or CU928158_2_760

53. 3-ketoacyl-CoA thiolase (rxn08767_c0), EC 2.3.1.16, 2.3.1.9
   CoA + 3-Oxostearoyl-CoA => H+ + Acetyl-CoA + Palmitoyl-CoA  (cytosol)
   Genes: CU928158_2_1505 or CU928158_2_1539 or CU928158_2_2641 or CU928158_2_3449 or CU928158_2_759 or CU928158_2_870

54. phenazine-1-carboxylic acid synthesis, step 2 (rxn13823_c0), EC 1.1.1.399
   H2O + 2-amino-2-deoxyisochorismic acid => H+ + Pyruvate + trans-2,3-dihydro-3-hydroxyanthranilic acid  (cytosol)
   Genes: CU928158_2_2373 or CU928158_2_2708 or CU928158_2_309 or CU928158_2_3224 or CU928158_2_398
   KEGG R11463; MetaNetX MNXR114758

55. 3-Hydroxy-2-methylpropanoate:NAD+ oxidoreductase (rxn15510_c0), EC 1.1.1.35
   NAD + (2R)-3-hydroxy-2-methylpropanoate <=> H+ + NADH + (2S)-2-methyl-3-oxopropanoate  (cytosol)
   Genes: CU928158_2_1507 or CU928158_2_3448 or CU928158_2_760